# Cardiolipin Biosynthesis CL(i-16:0/17:0/i-20:0/21:0) (SMP0237984, PW239731)

Organism: Homo sapiens
Category: Metabolite Pathway / Metabolic

## Description
Cardiolipin (CL) is an important component of the inner mitochondrial membrane where it constitutes about 20% of the total lipid composition. It is essential for the optimal function of numerous enzymes that are involved in mitochondrial energy metabolism (Wikipedia). Cardiolipin biosynthesis occurs mainly in the mitochondria, but there also exists an alternative synthesis route for CDP-diacylglycerol that takes place in the endoplasmic reticulum. This second route may supplement this pathway. All membrane-localized enzymes are coloured dark green in the image. First, dihydroxyacetone phosphate (or glycerone phosphate) from glycolysis is used by the cytosolic enzyme glycerol-3-phosphate dehydrogenase [NAD(+)] to synthesize sn-glycerol 3-phosphate. Second, the mitochondrial outer membrane enzyme glycerol-3-phosphate acyltransferase esterifies an acyl-group to the sn-1 position of sn-glycerol 3-phosphate to form 1-acyl-sn-glycerol 3-phosphate (lysophosphatidic acid or LPA). Third, the enzyme 1-acyl-sn-glycerol-3-phosphate acyltransferase converts LPA into phosphatidic acid (PA or 1,2-diacyl-sn-glycerol 3-phosphate) by esterifying an acyl-group to the sn-2 position of the glycerol backbone. PA is then transferred to the inner mitochondrial membrane to continue cardiolipin synthesis. Fourth, magnesium-dependent phosphatidate cytidylyltransferase catalyzes the conversion of PA into CDP-diacylglycerol. Fifth, CDP-diacylglycerol--glycerol-3-phosphate 3-phosphatidyltransferase synthesizes phosphatidylglycerophosphate (PGP). Sixth, phosphatidylglycerophosphatase and protein-tyrosine phosphatase dephosphorylates PGP to form phosphatidylglycerol (PG). Last, cardiolipin synthase catalyzes the synthesis of cardiolipin by transferring a phosphatidyl group from a second CDP-diacylglycerol to PG. It requires a divalent metal cation cofactor.

## Reactions among these elements
1. Dihydroxyacetone phosphate + NADH => Glycerol 3-phosphate + NAD; enzyme: Glycerol-3-phosphate dehydrogenase [NAD(+)], cytoplasmic (GPD1)

## Proteins
Glycerol-3-phosphate dehydrogenase [NAD(+)], cytoplasmic (GPD1, P21695); 1-Acyl-sn-glycerol-3-phosphate acyltransferase epsilon (AGPAT5, Q9NUQ2); Phosphatidate cytidylyltransferase 2 (CDS2, O95674); CDP-diacylglycerol--glycerol-3-phosphate 3-phosphatidyltransferase, mitochondrial (PGS1, Q32NB8); Phosphatidylglycerophosphatase and protein-tyrosine phosphatase 1 (PTPMT1, Q8WUK0); Cardiolipin synthase (CRLS1, Q9UJA2); Glycerol-3-phosphate acyltransferase

## Genes in the diagram
GPAM

## Metabolites
Coenzyme A; Cytidine monophosphate; Cytidine triphosphate; Dihydroxyacetone phosphate; Glycerol 3-phosphate; Heptadecanoyl-CoA; Hydrogen Ion; Isohexadecanoyl-CoA; NAD; NADH; PG(16:0/16:0); Phosphate; Pyrophosphate; Water

## References
PMID 16678169, PMID 21173190, PMID 22409430, PMID 18238778, PMID 24549054, PMID 7772607, PMID 14702039, PMID 17974005